Pathway: One carbon pool by folate - Clostridium sp. BNL1100
KEGG pathway clb00670
Organism: Clostridium sp. BNL1100 (Prokaryotes > Bacteria > Clostridia > Clostridium)
The steps and any description are KEGG's general ones. This genome's genes are matched to them by orthology.
Class: Metabolism > Metabolism of cofactors and vitamins

C1-unit interconversion, prokaryotes (module M00140, complete in this genome)
(1) Tetrahydrofolate <=> 5,10-Methylenetetrahydrofolate. 5,10-Methylenetetrahydrofolate + Glycine + H2O <=> Tetrahydrofolate + L-Serine (R00945, EC 2.1.2.1). Catalysed by glycine hydroxymethyltransferase: Clo1100_1993.
(2) 5,10-Methylenetetrahydrofolate <=> 5,10-Methenyltetrahydrofolate. 5,10-Methylenetetrahydrofolate + NADP+ <=> 5,10-Methenyltetrahydrofolate + NADPH (R01220, EC 1.5.1.5). Catalysed by methylenetetrahydrofolate dehydrogenase (NADP+) / methenyltetrahydrofolate cyclohydrolase: Clo1100_1667.
(3) 5,10-Methenyltetrahydrofolate <=> 10-Formyltetrahydrofolate. 5,10-Methenyltetrahydrofolate + H2O <=> 10-Formyltetrahydrofolate + H+ (R01655, EC 3.5.4.9). Catalysed by methylenetetrahydrofolate dehydrogenase (NADP+) / methenyltetrahydrofolate cyclohydrolase: Clo1100_1667.
(4) 10-Formyltetrahydrofolate <=> Tetrahydrofolate. Tetrahydrofolate + Formate + ATP <=> ADP + Orthophosphate + 10-Formyltetrahydrofolate (R00943, EC 6.3.4.3). Catalysed by formate--tetrahydrofolate ligase: Clo1100_0021.

Methionine degradation (module M00035, partly present)
(1) L-Methionine => S-Adenosyl-L-methionine. Orthophosphate + Diphosphate + S-Adenosyl-L-methionine <=> ATP + L-Methionine + H2O (R00177, EC 2.5.1.6). Catalysed by S-adenosylmethionine synthetase: Clo1100_0083, Clo1100_3597.
(2) S-Adenosyl-L-methionine => S-Adenosyl-L-homocysteine. S-Adenosyl-L-methionine + DNA cytosine <=> S-Adenosyl-L-homocysteine + 5-Methylcytosine in DNA (R04858, EC 2.1.1.37). Catalysed by DNA (cytosine-5)-methyltransferase 1: Clo1100_0230, Clo1100_0522, Clo1100_1143, Clo1100_3396, Clo1100_3398, Clo1100_3438, Clo1100_3519, Clo1100_3595.
(3) S-Adenosyl-L-homocysteine => L-Homocysteine. S-Adenosyl-L-homocysteine + H2O <=> Adenosine + L-Homocysteine (R00192, EC 3.13.2.1). Catalysed by adenosylhomocysteinase: Clo1100_2573.
(4) L-Serine + L-Homocysteine => L-Cystathionine. Reaction R01290. No gene is listed for this step.

Further reactions
5-Methyltetrahydrofolate <=> Tetrahydrofolate. 5-Methyltetrahydrofolate + L-Homocysteine <=> Tetrahydrofolate + L-Methionine (R00946, EC 2.1.1.13). Catalysed by methionine synthase / methylenetetrahydrofolate reductase (NADH): Clo1100_0738.
5,10-Methylenetetrahydrofolate <=> Dihydrofolate. dUMP + 5,10-Methylenetetrahydrofolate <=> Dihydrofolate + dTMP (R02101, EC 2.1.1.45). Catalysed by thymidylate synthase: Clo1100_0990.
Dihydrofolate <=> Tetrahydrofolate. Tetrahydrofolate + NAD+ <=> Dihydrofolate + NADH + H+ (R00936, EC 1.5.1.3). Catalysed by dihydrofolate reductase: Clo1100_0991.
Dihydrofolate <=> Tetrahydrofolate. Tetrahydrofolate + NADP+ <=> Dihydrofolate + NADPH + H+ (R00939, EC 1.5.1.3). Catalysed by dihydrofolate reductase: Clo1100_0991.
5,10-Methylenetetrahydrofolate => 5-Methyltetrahydrofolate. 5-Methyltetrahydrofolate + NAD+ <=> 5,10-Methylenetetrahydrofolate + NADH + H+ (R07168, EC 1.5.1.54). Catalysed by methylenetetrahydrofolate reductase (NADH): Clo1100_0575; methionine synthase / methylenetetrahydrofolate reductase (NADH): Clo1100_0738.
Folinic acid => 5,10-Methenyltetrahydrofolate. ATP + Folinic acid + H+ <=> ADP + Orthophosphate + 5,10-Methenyltetrahydrofolate (R02301, EC 6.3.3.2). Catalysed by 5-formyltetrahydrofolate cyclo-ligase: Clo1100_2569.
5,10-Methenyltetrahydrofolate => Tetrahydrofolate. 5'-Phosphoribosylglycinamide + 5,10-Methenyltetrahydrofolate + H2O <=> 5'-Phosphoribosyl-N-formylglycinamide + Tetrahydrofolate (R04326, EC 2.1.2.2). Catalysed by phosphoribosylglycinamide formyltransferase 1: Clo1100_2587.
10-Formyltetrahydrofolate <=> Tetrahydrofolate. 10-Formyltetrahydrofolate + 5'-Phosphoribosylglycinamide <=> Tetrahydrofolate + 5'-Phosphoribosyl-N-formylglycinamide (R04325, EC 2.1.2.2). Catalysed by phosphoribosylglycinamide formyltransferase 1: Clo1100_2587.
10-Formyltetrahydrofolate <=> Tetrahydrofolate. 10-Formyltetrahydrofolate + 1-(5'-Phosphoribosyl)-5-amino-4-imidazolecarboxamide <=> Tetrahydrofolate + 1-(5'-Phosphoribosyl)-5-formamido-4-imidazolecarboxamide (R04560, EC 2.1.2.3). Catalysed by phosphoribosylaminoimidazolecarboxamide formyltransferase / IMP cyclohydrolase: Clo1100_2586.
Folate => Tetrahydrofolate. Tetrahydrofolate + 2 NAD+ <=> Folate + 2 NADH + 2 H+ (R00937, EC 1.5.1.3). Catalysed by dihydrofolate reductase: Clo1100_0991.
Folate => Tetrahydrofolate. Tetrahydrofolate + 2 NADP+ <=> Folate + 2 NADPH + 2 H+ (R00940, EC 1.5.1.3). Catalysed by dihydrofolate reductase: Clo1100_0991.
Folate <=> Dihydrofolate. Dihydrofolate + NAD+ <=> Folate + NADH + H+ (R02235, EC 1.5.1.3). Catalysed by dihydrofolate reductase: Clo1100_0991.
Folate <=> Dihydrofolate. Dihydrofolate + NADP+ <=> Folate + NADPH + H+ (R02236, EC 1.5.1.3). Catalysed by dihydrofolate reductase: Clo1100_0991.

Modules complete in this genome
C1-unit interconversion, prokaryotes (M00140)
